AGORA2 Streptococcus mutans TCI 86: Citric acid cycle
Organism: Streptococcus mutans TCI 86
11 reactions and 13 genes.

- Citrate <=> cis-Aconitate + H2O in the cytosol. aconitase (half-reaction A, Citrate hydro-lyase) (EC 4.2.1.3), encoded by (K5I_RS0102945 or WP_019323140.1) and unknown gene.
- cis-Aconitate + H2O <=> Isocitrate in the cytosol. aconitase (half-reaction B, Isocitrate hydro-lyase) (EC 4.2.1.3), encoded by (K5I_RS0102945 or WP_019323140.1) and unknown gene.
- Isocitrate + NAD+ <=> 2-Oxoglutarate + CO2 + NADH in the cytosol. isocitrate dehydrogenase NAD (EC 1.1.1.41), no gene assigned.
- Isocitrate + NADP+ <=> 2-Oxoglutarate + CO2 + NADPH in the cytosol. isocitrate dehydrogenase (NADP) (EC 1.1.1.42), no gene assigned.
- Citrate => Acetate + Oxaloacetate in the cytosol. Citrate Lyase (EC 4.1.3.6), encoded by K5I_RS0104495 or K5I_RS0104500 or K5I_RS0104490.
- ITP(3-) + Oxaloacetate => CO2 + IDP(3-) + Phosphoenolpyruvate in the cytosol. ITP oxaloacetate carboxy lyase adding ITP phosphoenolpyruvate forming, irreversible, encoded by K5I_RS0104765 or WP_019323224.1.
- Citrate + CoA + H+ <=> Acetyl-CoA + H2O + Oxaloacetate in the cytosol. Oxaloacetate synthase, reversible (EC 2.3.3.1, 2.3.3.3, 4.1.3.7), encoded by K5I_RS0102950 or (WP_002270550.1 or K5I_RS0105990).
- ATP + Oxaloacetate => ADP + CO2 + Phosphoenolpyruvate in the cytosol. phosphoenolpyruvate carboxykinase (EC 4.1.1.49), encoded by K5I_RS0106010.
- 2-Demethylmenaquinol 8 + Fumarate => 2-Demethylmenaquinone 8 + Succinate in the cytosol. fumarate reductase (EC 1.3.99.1), no gene assigned.
- Fumarate + Ubiquinol-8 => Ubiquinone-8 + Succinate in the cytosol. fumarate reductase (EC 1.3.99.1), no gene assigned.
- L-malate + NAD+ => CO2 + NADH + Pyruvate in the cytosol. malic enzyme (NAD) (EC 1.1.1.38), encoded by WP_019323033.1 or K5I_RS0100610.